One subsystem of matlab_r5 (LabFisUFV/lista-GEM), a genome-scale metabolic model of Yarrowia lipolytica CLIB122: 3 reactions and 3 genes.

1. beta-1,4 mannosyltransferase, EC 2.4.1.142
   GDP-alpha-D-mannose + N,N'-diacetylchitobiosyldiphosphodolichol => beta-D-mannosyldiacetylchitobiosyldiphosphodolichol + GDP  (cytoplasm)
   Genes: YALI0E34133g
   Note: Reaction included due to orthology with S. cerevisiae gene, added by getModelFromHomology

2. dolichol kinase, EC 2.7.1.108
   CTP + dolichol => CDP + dolichyl phosphate + H+  (cytoplasm)
   Genes: YALI0E18942g
   Note: Reaction included due to orthology with S. cerevisiae gene, added by getModelFromHomology

3. dolichyl-phosphate D-mannosyltransferase, EC 2.4.1.83
   dolichyl phosphate [cytoplasm] + GDP-alpha-D-mannose [cytoplasm] => dolichyl D-mannosyl phosphate [endoplasmic reticulum] + GDP [cytoplasm]
   Genes: YALI0D06281g
   Note: Reaction included due to orthology with S. cerevisiae gene

Subsystem: N-Glycan biosynthesis